76859.52 (emmamglass/PATHGENN): Drug metabolism - other enzymes
Organism: Fusobacterium animalis
5 reactions and 4 genes.
The model file names no subsystems; reactions are grouped by the subsystem or pathway that their identifiers have in BiGG, VMH, KEGG or MetaCyc, so a group may be only a fragment of its pathway.
The model names genes by KEGG entries, such as fus:HMPREF0409_01196. These are probably homologs, not this organism's own genes.

reaction | equation | compartment | EC | gene rule | PMID
6-Methylthiopurine 5'-Monophosphate Ribonucleotide:Diphosphate Phospho-D-Ribosyltransferase | 6-Methylmercaptopurine + PRPP ⇌ 6-Methylthioinosine-5'-monophosphate + PPi + H+ | cytosol | 2.4.2.8 | fus:HMPREF0409_01196 | -
6-Thioinosine 5'-Monophosphate:Diphosphate Phospho-D-Ribosyltransferase | Mercaptopurine + PRPP ⇌ 6-Thioinosine 5'-monophosphate + PPi + H+ | cytosol | 2.4.2.8 | fus:HMPREF0409_01196 | -
6-thioinosine 5'-monophosphate:NAD+ oxidoreductase | H2O + NAD + 6-Thioinosine 5'-monophosphate ⇌ 6-Thioxanthine 5'-monophosphate + NADH + H+ | cytosol | 1.1.1.205 | fus:HMPREF0409_00932 | -
6-Thioxanthine 5'-Monophosphate:L-Glutamine Amido-Ligase (Amp-Forming) | H2O + ATP + L-Glutamine + 6-Thioxanthine 5'-monophosphate ⇌ 6-Thioguanosine monophosphate + PPi + AMP + L-Glutamate + 3 H+ | cytosol | 6.3.5.2 | fus:HMPREF0409_00108 or lsz:JCM16776_0247 | -
6-Thioguanosine Monophosphate:Diphosphate Phospho-D-Ribosyltransferase | Thioguanine + PRPP ⇌ 6-Thioguanosine monophosphate + PPi + H+ | cytosol | 2.4.2.8 | fus:HMPREF0409_01196 | -

Genes: fus:HMPREF0409_01196, fus:HMPREF0409_00932, fus:HMPREF0409_00108, lsz:JCM16776_0247